One subsystem of Lactobacillus agilis strain UMNLA1 (Tjmoutinho/Lactobacillus), a genome-scale metabolic model of Ligilactobacillus agilis: 6 reactions and 1 gene.
The model file names no subsystems; reactions are grouped by the subsystem or pathway that their identifiers have in BiGG, VMH, KEGG or MetaCyc, so a group may be only a fragment of its pathway.

- 4-Coumaroyl-CoA + Pelargonin <=> CoA + Pelargonidin 3-O-beta-D-glucoside 5-O-(6-coumaroyl-beta-D-glucoside) in the cytosol. hydroxycinnamoyl-CoA:anthocyanidin 3,5-diglucoside 5-O-glucoside-6'''-O-hydroxycinnamoyltransferase (EC 2.3.1.153), encoded by 1601_._19_._peg_._1948.
- Caffeoyl-CoA + Cyanin <=> CoA + Cyanidin 3-glucoside 5-caffeoylglucoside in the cytosol. hydroxycinnamoyl-CoA:anthocyanidin 3,5-diglucoside 5-O-glucoside-6'''-O-hydroxycinnamoyltransferase (EC 2.3.1.153), encoded by 1601_._19_._peg_._1948.
- Caffeoyl-CoA + Delphin <=> CoA + Delphinidin 3-glucoside 5-caffoyl-glucoside in the cytosol. hydroxycinnamoyl-CoA:anthocyanidin 3,5-diglucoside 5-O-glucoside-6'''-O-hydroxycinnamoyltransferase (EC 2.3.1.153), encoded by 1601_._19_._peg_._1948.
- 4-Coumaroyl-CoA + Delphin <=> CoA + Delphinidin 3-O-beta-D-glucoside 5-O-(6-coumaroyl-beta-D-glucoside) in the cytosol. hydroxycinnamoyl-CoA:anthocyanidin 3,5-diglucoside 5-O-glucoside-6'''-O-hydroxycinnamoyltransferase (EC 2.3.1.153), encoded by 1601_._19_._peg_._1948.
- Caffeoyl-CoA + Pelargonin <=> CoA + Pelargonidin 3-glucoside 5-caffeoylglucoside in the cytosol. hydroxycinnamoyl-CoA:anthocyanidin 3,5-diglucoside 5-O-glucoside-6'''-O-hydroxycinnamoyltransferase (EC 2.3.1.153), encoded by 1601_._19_._peg_._1948.
- 4-Coumaroyl-CoA + Cyanin <=> CoA + Cyanidin 3-O-beta-D-glucoside 5-O-(6-coumaroyl-beta-D-glucoside) in the cytosol. hydroxycinnamoyl-CoA:anthocyanidin 3,5-diglucoside 5-O-glucoside-6'''-O-hydroxycinnamoyltransferase (EC 2.3.1.153), encoded by 1601_._19_._peg_._1948.

Subsystem: Anthocyanin biosynthesis